Pathway: Nucleotide metabolism - Pseudomonas taiwanensis
KEGG pathway ptai01232
Organism: Pseudomonas taiwanensis (Prokaryotes > Bacteria > other Gammaproteobacteria > Pseudomonas)
Derived from the reference map by orthology, which does not show that the pathway is active here.
Class: Pathway map

[Deoxyribonucleotide biosynthesis, ADP/GDP/CDP/UDP => dATP/dGTP/dCTP/dUTP (module M00053, complete in this genome)]
Step 1: ADP => dADP. dADP + Thioredoxin disulfide + H2O <=> Thioredoxin + ADP (R02017, EC 1.17.4.1). Catalysed by ribonucleoside-diphosphate reductase alpha chain: ICN73_00505; ribonucleoside-diphosphate reductase beta chain: ICN73_00510.
Step 2: dADP <=> dATP. ATP + dADP <=> ADP + dATP (R01137, EC 2.7.4.6). Catalysed by nucleoside-diphosphate kinase: ndk (ICN73_02155).
Step 3: New starting compound: GDP => dGDP. dGDP + Thioredoxin disulfide + H2O <=> GDP + Thioredoxin (R02019, EC 1.17.4.1). Catalysed by ribonucleoside-diphosphate reductase alpha chain: ICN73_00505; ribonucleoside-diphosphate reductase beta chain: ICN73_00510.
Step 4: dGDP <=> dGTP. ATP + dGDP <=> ADP + dGTP (R01857, EC 2.7.4.6). Catalysed by nucleoside-diphosphate kinase: ndk.
Step 5: New starting compound: CDP => dCDP. dCDP + Thioredoxin disulfide + H2O <=> Thioredoxin + CDP (R02024, EC 1.17.4.1). Catalysed by ribonucleoside-diphosphate reductase alpha chain: ICN73_00505; ribonucleoside-diphosphate reductase beta chain: ICN73_00510.
Step 6: dCDP <=> dCTP. ATP + dCDP <=> ADP + dCTP (R02326, EC 2.7.4.6). Catalysed by nucleoside-diphosphate kinase: ndk.
Step 7: New starting compound: UDP <=> dUDP. dUDP + Thioredoxin disulfide + H2O <=> Thioredoxin + UDP (R02018, EC 1.17.4.1). Catalysed by ribonucleoside-diphosphate reductase alpha chain: ICN73_00505; ribonucleoside-diphosphate reductase beta chain: ICN73_00510.
Step 8: dUDP <=> dUTP. ATP + dUDP <=> ADP + dUTP (R02331, EC 2.7.4.6). Catalysed by nucleoside-diphosphate kinase: ndk.

[Pyrimidine deoxyribonucleotide biosynthesis, UDP => dTTP (module M00938, complete in this genome)]
Step 1: UDP <=> dUDP. Reaction R02018 (ICN73_00505, ICN73_00510), as in step 7 of module M00053.
Step 2: dUDP <=> dUTP. Reaction R02331 (ndk), as in step 8 of module M00053.
Step 3: dUTP => dUMP. dUTP + H2O <=> dUMP + Diphosphate (R02100, EC 3.6.1.23). Catalysed by dUTP diphosphatase: dut (ICN73_06980).
Step 4: dUMP => dTMP. dUMP + 5,10-Methylenetetrahydrofolate <=> Dihydrofolate + dTMP (R02101, EC 2.1.1.45). Catalysed by thymidylate synthase: ICN73_07715, ICN73_07745.
Step 5: dTMP => dTDP. ATP + dTMP <=> ADP + dTDP (R02094, EC 2.7.4.9). Catalysed by dTMP kinase: ICN73_13870.
Step 6: dTDP <=> dTTP. ATP + dTDP <=> ADP + dTTP (R02093, EC 2.7.4.6). Catalysed by nucleoside-diphosphate kinase: ndk.

[Guanine ribonucleotide biosynthesis, IMP => GDP,GTP (module M00050, complete in this genome)]
Step 1: IMP => Xanthosine 5'-phosphate. IMP + NAD+ + H2O <=> Xanthosine 5'-phosphate + NADH + H+ (R01130, EC 1.1.1.205). Catalysed by IMP dehydrogenase: guaB (ICN73_01235).
Step 2: Xanthosine 5'-phosphate => GMP. ATP + Xanthosine 5'-phosphate + Ammonia <=> AMP + Diphosphate + GMP (R01230, EC 6.3.5.2). Catalysed by GMP synthase (glutamine-hydrolysing): guaA (ICN73_01230). Alternatively: ATP + Xanthosine 5'-phosphate + L-Glutamine + H2O <=> AMP + Diphosphate + GMP + L-Glutamate (R01231, EC 6.3.5.2). Catalysed by GMP synthase (glutamine-hydrolysing): guaA.
Step 3: GMP <=> GDP. ATP + GMP <=> ADP + GDP (R00332, EC 2.7.4.8). Catalysed by guanylate kinase: gmk (ICN73_06940).
Step 4: GDP <=> GTP. ATP + GDP <=> ADP + GTP (R00330, EC 2.7.4.6). Catalysed by nucleoside-diphosphate kinase: ndk.

[Pyrimidine ribonucleotide biosynthesis, UMP => UDP/UTP,CDP/CTP (module M00052, complete in this genome)]
Step 1: UMP <=> UDP. ATP + UMP <=> ADP + UDP (R00158, EC 2.7.4.22). Catalysed by uridylate kinase: pyrH (ICN73_12195).
Step 2: UDP <=> UTP. ATP + UDP <=> ADP + UTP (R00156, EC 2.7.4.6). Catalysed by nucleoside-diphosphate kinase: ndk.
Step 3: UTP => CTP. ATP + UTP + Ammonia <=> ADP + Orthophosphate + CTP (R00571, EC 6.3.4.2). Catalysed by CTP synthase: ICN73_12275. Alternatively: ATP + UTP + L-Glutamine + H2O <=> ADP + Orthophosphate + CTP + L-Glutamate (R00573, EC 6.3.4.2). Catalysed by CTP synthase: ICN73_12275.
Step 4: CTP <=> CDP. ATP + CDP <=> ADP + CTP (R00570, EC 2.7.4.6). Catalysed by nucleoside-diphosphate kinase: ndk.

[Adenine ribonucleotide degradation, AMP => Urate (module M00958, complete in this genome)]
Step 1: AMP => IMP. Reaction R00181. No gene is listed for this step.
Step 2: IMP => Inosine. IMP + H2O <=> Inosine + Orthophosphate (R01126, EC 3.1.3.5, 3.1.3.-). Catalysed by 5'-nucleotidase: ICN73_11590, ICN73_17255; 5'/3'-nucleotidase: surE (ICN73_12325); GMP/IMP 5'-nucleotidase: yrfG (ICN73_05310).
Step 3: From the substrate of step 1: AMP => Adenosine. AMP + H2O <=> Adenosine + Orthophosphate (R00183, EC 3.1.3.5). Catalysed by 5'-nucleotidase: ICN73_11590, ICN73_17255; 5'/3'-nucleotidase: surE.
Step 4: Adenosine => Inosine. Adenosine + H2O <=> Inosine + Ammonia (R01560, EC 3.5.4.4). Catalysed by purine-nucleoside/S-methyl-5'-thioadenosine phosphorylase / adenosine deaminase: pgeF (ICN73_03320).
Step 5: Inosine <=> Hypoxanthine. Inosine + Orthophosphate <=> Hypoxanthine + alpha-D-Ribose 1-phosphate (R01863, EC 2.4.2.1). Catalysed by purine-nucleoside/S-methyl-5'-thioadenosine phosphorylase / adenosine deaminase: pgeF; purine/pyrimidine-nucleoside phosphorylase: ICN73_24635.
Step 6: Hypoxanthine => Xanthine. Hypoxanthine + NAD+ + H2O <=> Xanthine + NADH + H+ (R01768, EC 1.17.1.4). Catalysed by xanthine dehydrogenase YagR molybdenum-binding subunit: ICN73_19230; xanthine dehydrogenase YagS FAD-binding subunit: ICN73_19235; xanthine dehydrogenase small subunit: xdhA (ICN73_24785); xanthine dehydrogenase large subunit: xdhB (ICN73_24790); xanthine dehydrogenase YagT iron-sulfur-binding subunit: ICN73_19240.
Step 7: Xanthine => Urate. Xanthine + NAD+ + H2O <=> Urate + NADH + H+ (R02103, EC 1.17.1.4). Catalysed by xanthine dehydrogenase YagR molybdenum-binding subunit: ICN73_19230; xanthine dehydrogenase YagS FAD-binding subunit: ICN73_19235; xanthine dehydrogenase small subunit: xdhA; xanthine dehydrogenase large subunit: xdhB; xanthine dehydrogenase YagT iron-sulfur-binding subunit: ICN73_19240.

[Adenine ribonucleotide biosynthesis, IMP => ADP,ATP (module M00049, complete in this genome)]
Step 1: IMP => N6-(1,2-Dicarboxyethyl)-AMP. GTP + IMP + L-Aspartate <=> GDP + Orthophosphate + N6-(1,2-Dicarboxyethyl)-AMP (R01135, EC 6.3.4.4). Catalysed by adenylosuccinate synthase: ICN73_09265.
Step 2: N6-(1,2-Dicarboxyethyl)-AMP => AMP. N6-(1,2-Dicarboxyethyl)-AMP <=> Fumarate + AMP (R01083, EC 4.3.2.2). Catalysed by adenylosuccinate lyase: purB (ICN73_23645).
Step 3: AMP <=> ADP. ATP + AMP <=> 2 ADP (R00127, EC 2.7.4.3). Catalysed by adenylate kinase: adk (ICN73_12045).
Step 4: ADP <=> ATP. ATP + NDP <=> ADP + Nucleoside triphosphate (R00331, EC 2.7.4.6). Catalysed by nucleoside-diphosphate kinase: ndk.

[Guanine ribonucleotide degradation, GMP => Urate (module M00959, complete in this genome)]
Step 1: GMP => Guanosine. GMP + H2O <=> Guanosine + Orthophosphate (R01227, EC 3.1.3.5, 3.1.3.-). Catalysed by 5'-nucleotidase: ICN73_11590, ICN73_17255; 5'/3'-nucleotidase: surE; GMP/IMP 5'-nucleotidase: yrfG.
Step 2: Guanosine <=> Guanine. Guanosine + Orthophosphate <=> Guanine + alpha-D-Ribose 1-phosphate (R02147, EC 2.4.2.1). Catalysed by purine-nucleoside/S-methyl-5'-thioadenosine phosphorylase / adenosine deaminase: pgeF; purine/pyrimidine-nucleoside phosphorylase: ICN73_24635.
Step 3: Guanine => Xanthine. Guanine + H2O <=> Xanthine + Ammonia (R01676, EC 3.5.4.3). Catalysed by guanine deaminase: guaD (ICN73_24800).
Step 4: Xanthine => Urate. Reaction R02103 (ICN73_19230, ICN73_19235, xdhA, xdhB, ICN73_19240), as in step 7 of module M00958.

[Further reactions]
AMP => Adenine. AMP + H2O <=> Adenine + D-Ribose 5-phosphate (R00182, EC 3.2.2.4). Catalysed by AMP nucleosidase: amn (ICN73_09815); pyrimidine/purine-5'-nucleotide nucleosidase: ICN73_22330.
Adenine <=> AMP. AMP + Diphosphate <=> Adenine + 5-Phospho-alpha-D-ribose 1-diphosphate (R00190, EC 2.4.2.7). Catalysed by adenine phosphoribosyltransferase: ICN73_24720.
Adenine => Hypoxanthine. Adenine + H2O <=> Hypoxanthine + Ammonia (R01244, EC 3.5.4.2). Catalysed by adenine deaminase: ICN73_03505.
Hypoxanthine => IMP. IMP + Diphosphate <=> Hypoxanthine + 5-Phospho-alpha-D-ribose 1-diphosphate (R01132, EC 2.4.2.8). Catalysed by hypoxanthine phosphoribosyltransferase: ICN73_02695.
dGTP => Deoxyguanosine. dGTP + H2O <=> Deoxyguanosine + Triphosphate (R01856, EC 3.1.5.1). Catalysed by dGTPase: ICN73_14705.
dGMP => Deoxyguanosine. dGMP + H2O <=> Deoxyguanosine + Orthophosphate (R01968, EC 3.1.3.5). Catalysed by 5'-nucleotidase: ICN73_11590, ICN73_17255; 5'/3'-nucleotidase: surE.
Guanine => GMP. GMP + Diphosphate <=> Guanine + 5-Phospho-alpha-D-ribose 1-diphosphate (R01229, EC 2.4.2.22, 2.4.2.8). Catalysed by hypoxanthine phosphoribosyltransferase: ICN73_02695; xanthine phosphoribosyltransferase: ICN73_07085.
dGMP <=> dGDP. ATP + dGMP <=> ADP + dGDP (R02090, EC 2.7.4.8). Catalysed by guanylate kinase: gmk.
CMP => Cytosine. CMP + H2O <=> Cytosine + D-Ribose 5-phosphate (R00510, EC 3.2.2.10). Catalysed by pyrimidine/purine-5'-nucleotide nucleosidase: ICN73_22330.
Cytosine => Uracil. Cytosine + H2O <=> Uracil + Ammonia (R00974, EC 3.5.4.1). Catalysed by cytosine/creatinine deaminase: codA (ICN73_19695).
Uracil => UMP. UMP + Diphosphate <=> Uracil + 5-Phospho-alpha-D-ribose 1-diphosphate (R00966, EC 2.4.2.9). Catalysed by uracil phosphoribosyltransferase: upp (ICN73_02700); pyrimidine operon attenuation protein / uracil phosphoribosyltransferase: pyrR (ICN73_08740), ICN73_19300.
UMP => Uridine. UMP + H2O <=> Uridine + Orthophosphate (R00963, EC 3.1.3.5). Catalysed by 5'-nucleotidase: ICN73_11590, ICN73_17255; 5'/3'-nucleotidase: surE.
UMP => Uracil. UMP + H2O <=> Uracil + D-Ribose 5-phosphate (R12955, EC 3.2.2.10). Catalysed by pyrimidine/purine-5'-nucleotide nucleosidase: ICN73_22330.
Uridine <=> Uracil. Uridine + Orthophosphate <=> Uracil + alpha-D-Ribose 1-phosphate (R01876, EC 2.4.2.2). Catalysed by purine/pyrimidine-nucleoside phosphorylase: ICN73_24635.
CMP => Cytidine. CMP + H2O <=> Cytidine + Orthophosphate (R00511, EC 3.1.3.5). Catalysed by 5'-nucleotidase: ICN73_11590, ICN73_17255; 5'/3'-nucleotidase: surE.
CMP <=> CDP. ATP + CMP <=> ADP + CDP (R00512, EC 2.7.4.25). Catalysed by CMP/dCMP kinase: cmk (ICN73_13105).
Cytidine <=> Cytosine. Cytidine + Orthophosphate <=> Cytosine + alpha-D-Ribose 1-phosphate (R02296, EC 2.4.2.2). Catalysed by purine/pyrimidine-nucleoside phosphorylase: ICN73_24635.
dUMP => dUDP. ATP + dUMP <=> ADP + dUDP (R02098, EC 2.7.4.9). Catalysed by dTMP kinase: ICN73_13870.
dUMP => Deoxyuridine. dUMP + H2O <=> Deoxyuridine + Orthophosphate (R02102, EC 3.1.3.5). Catalysed by 5'-nucleotidase: ICN73_11590, ICN73_17255; 5'/3'-nucleotidase: surE.
dCMP => Deoxycytidine. dCMP + H2O <=> Deoxycytidine + Orthophosphate (R01664, EC 3.1.3.5). Catalysed by 5'-nucleotidase: ICN73_11590, ICN73_17255; 5'/3'-nucleotidase: surE.
dCMP <=> dCDP. ATP + dCMP <=> ADP + dCDP (R01665, EC 2.7.4.25). Catalysed by CMP/dCMP kinase: cmk.
dCTP => dUTP. dCTP + H2O <=> dUTP + Ammonia (R02325, EC 3.5.4.13). Catalysed by dCTP deaminase: ICN73_00885.
dTMP => Thymidine. dTMP + H2O <=> Thymidine + Orthophosphate (R01569, EC 3.1.3.5). Catalysed by 5'-nucleotidase: ICN73_11590, ICN73_17255; 5'/3'-nucleotidase: surE.
dTMP => Thymine. dTMP + H2O <=> Thymine + 2-Deoxy-D-ribose 1-phosphate (R12956, EC 3.2.2.10). Catalysed by pyrimidine/purine-5'-nucleotide nucleosidase: ICN73_22330.
Thymidine <=> Thymine. Thymidine + Orthophosphate <=> Thymine + 2-Deoxy-D-ribose 1-phosphate (R01570, EC 2.4.2.2). Catalysed by purine/pyrimidine-nucleoside phosphorylase: ICN73_24635.
dTTP => dTMP. dTTP + H2O <=> dTMP + Diphosphate (R11323, EC 3.6.1.9, 3.6.1.-). Catalysed by nucleoside triphosphate diphosphatase: mazG (ICN73_12505); nucleoside triphosphate pyrophosphatase: maf (ICN73_01710).
Adenosine <=> Adenine. Adenosine + Orthophosphate <=> Adenine + alpha-D-Ribose 1-phosphate (R01561, EC 2.4.2.1). Catalysed by purine-nucleoside/S-methyl-5'-thioadenosine phosphorylase / adenosine deaminase: pgeF; purine/pyrimidine-nucleoside phosphorylase: ICN73_24635.
Xanthine => Xanthosine 5'-phosphate. Xanthosine 5'-phosphate + Diphosphate <=> Xanthine + 5-Phospho-alpha-D-ribose 1-diphosphate (R02142, EC 2.4.2.22, 2.4.2.8). Catalysed by hypoxanthine phosphoribosyltransferase: ICN73_02695; xanthine phosphoribosyltransferase: ICN73_07085.
Xanthosine 5'-phosphate => Xanthosine. Xanthosine 5'-phosphate + H2O <=> Xanthosine + Orthophosphate (R02719, EC 3.1.3.5). Catalysed by 5'-nucleotidase: ICN73_11590, ICN73_17255; 5'/3'-nucleotidase: surE.
Xanthosine <=> Xanthine. Xanthosine + Orthophosphate <=> Xanthine + alpha-D-Ribose 1-phosphate (R02297, EC 2.4.2.1). Catalysed by purine/pyrimidine-nucleoside phosphorylase: ICN73_24635.
ATP => AMP. ATP + H2O <=> AMP + Diphosphate (R00087, EC 3.6.1.9). Catalysed by nucleoside triphosphate diphosphatase: mazG.
GTP => GMP. GTP + H2O <=> GMP + Diphosphate (R00426, EC 3.6.1.9). Catalysed by nucleoside triphosphate diphosphatase: mazG.
UTP => UMP. UTP + H2O <=> UMP + Diphosphate (R00662, EC 3.6.1.9, 3.6.1.-). Catalysed by nucleoside triphosphate diphosphatase: mazG; nucleoside triphosphate pyrophosphatase: maf; UTP pyrophosphatase: ICN73_08940.
CTP => CMP. CTP + H2O <=> CMP + Diphosphate (R00515, EC 3.6.1.9, 3.6.1.-). Catalysed by nucleoside triphosphate diphosphatase: mazG; nucleoside triphosphate pyrophosphatase: maf.
XTP => Xanthosine 5'-phosphate. XTP + H2O <=> Xanthosine 5'-phosphate + Diphosphate (R02720, EC 3.6.1.66). Catalysed by XTP/dITP diphosphohydrolase: rdgB (ICN73_08160).
dIDP <=> dITP. ATP + dIDP <=> ADP + dITP (R03530, EC 2.7.4.6). Catalysed by nucleoside-diphosphate kinase: ndk.
dITP => 2'-Deoxyinosine 5'-phosphate. dITP + H2O <=> 2'-Deoxyinosine 5'-phosphate + Diphosphate (R03531, EC 3.6.1.66). Catalysed by XTP/dITP diphosphohydrolase: rdgB.
2'-Deoxyinosine 5'-phosphate => Deoxyinosine. 2'-Deoxyinosine 5'-phosphate + H2O <=> Deoxyinosine + Orthophosphate (R12958, EC 3.1.3.5). Catalysed by 5'-nucleotidase: ICN73_11590, ICN73_17255; 5'/3'-nucleotidase: surE.
IDP <=> ITP. ATP + IDP <=> ADP + ITP (R00722, EC 2.7.4.6). Catalysed by nucleoside-diphosphate kinase: ndk.
dAMP <=> dADP. ATP + dAMP <=> ADP + dADP (R01547, EC 2.7.4.3). Catalysed by adenylate kinase: adk.
dAMP => Deoxyadenosine. dAMP + H2O <=> Deoxyadenosine + Orthophosphate (R02088, EC 3.1.3.5). Catalysed by 5'-nucleotidase: ICN73_11590, ICN73_17255; 5'/3'-nucleotidase: surE.

[Modules complete in this genome]
Adenine ribonucleotide biosynthesis, IMP => ADP,ATP (M00049)
Guanine ribonucleotide biosynthesis, IMP => GDP,GTP (M00050)
Pyrimidine ribonucleotide biosynthesis, UMP => UDP/UTP,CDP/CTP (M00052)
Deoxyribonucleotide biosynthesis, ADP/GDP/CDP/UDP => dATP/dGTP/dCTP/dUTP (M00053)
Pyrimidine deoxyribonucleotide biosynthesis, UDP => dTTP (M00938)
Guanine ribonucleotide degradation, GMP => Urate (M00959)
Adenine ribonucleotide degradation, AMP => Urate (M00958)
